One subsystem of AGORA2 Streptococcus agalactiae MRI Z1 023, a genome-scale metabolic model of Streptococcus agalactiae MRI Z1 023, version 2.01: 19 reactions and 12 genes.

1. beta-fructofuranosidase, EC 3.2.1.26
   Water + Sucrose 6-phosphate => D-Fructose + D-Glucose 6-phosphate  (cytosol)
   MetaNetX MNXR82862

2. glycogen synthase (ADPGlc), EC 2.4.1.21
   ADP alpha-D-glucoside(2-) => ADP + Glycogen + proton  (cytosol)
   Genes: SAG0141_RS113035
   MetaNetX MNXR80378

3. glycogen phosphorylase
   Glycogen + hydrogenphosphate => D-Glucose 1-phosphate  (cytosol)
   Genes: glgP [WP_000197731.1] or SAG0141_RS119105
   MetaNetX MNXR93939

4. 3 phospho D glyceroyl phosphate alpha D glucose 1 phosphate 6 phosphotransferase
   3-Phospho-D-glyceroyl phosphate + D-Glucose 1-phosphate => 3-Phospho-D-glycerate + Alpha-D-Glucose 1,6-bisphosphate  (cytosol)
   Genes: SAG0141_RS113305

5. D Glucose 1 phosphate D glucose 1 phosphate 6 phosphotransferase irreversible
   2 D-Glucose 1-phosphate + proton => Alpha-D-Glucose 1,6-bisphosphate + D-glucose  (cytosol)
   Genes: WP_001062633.1

6. Sucrose:sucrose 1F-beta-D-fructosyltransferase
   2 Sucrose <=> 1F-beta-D-Fructosylsucrose + D-glucose  (cytosol)
   Genes: WP_017647106.1 or SAG0141_RS119880

7. Maltodextrin phosphorylase (maltopentaose), EC 2.4.1.1
   maltopentaose + hydrogenphosphate <=> D-Glucose 1-phosphate + Maltotetraose  (cytosol)
   Genes: glgP [WP_000197731.1] or SAG0141_RS119105
   MetaNetX MNXR83380

8. Maltodextrin phosphorylase (maltohexaose), EC 2.4.1.1
   Maltohexaose + hydrogenphosphate <=> D-Glucose 1-phosphate + maltopentaose  (cytosol)
   Genes: glgP [WP_000197731.1] or SAG0141_RS119105
   MetaNetX MNXR39735

9. Maltodextrin phosphorylase (maltoheptaose), EC 2.4.1.1
   maltoheptaose + hydrogenphosphate <=> D-Glucose 1-phosphate + Maltohexaose  (cytosol)
   Genes: glgP [WP_000197731.1] or SAG0141_RS119105
   MetaNetX MNXR39736

10. Amylomaltase (maltohexaose), EC 2.4.1.25
   Maltose + Maltohexaose => D-glucose + maltoheptaose  (cytosol)
   Genes: SAG0141_RS119100
   MetaNetX MNXR94166

11. Amylomaltase (maltopentaose), EC 2.4.1.25
   Maltose + maltopentaose => D-glucose + Maltohexaose  (cytosol)
   Genes: SAG0141_RS119100
   MetaNetX MNXR94165

12. Amylomaltase (maltotetraose), EC 2.4.1.25
   Maltose + Maltotetraose => D-glucose + maltopentaose  (cytosol)
   Genes: SAG0141_RS119100
   MetaNetX MNXR94164

13. maltose-6-phosphate hydrolase, EC 3.2.1.122
   Water + Maltose 6-phosphate => D-Glucose 6-phosphate + D-glucose  (cytosol)
   MetaNetX MNXR93691

14. Maltodextrin Glucosidase (Maltotriose), EC 3.2.1.20
   Water + maltotriose => D-glucose + Maltose  (cytosol)
   MetaNetX MNXR101619

15. Amylomaltase (maltotriose), EC 2.4.1.25
   Maltose + maltotriose => D-glucose + Maltotetraose  (cytosol)
   Genes: SAG0141_RS119100
   MetaNetX MNXR94163

16. maltose O-acetyltransferase, EC 2.3.1.79
   Acetyl-CoA + Maltose <=> Acetyl-maltose + Coenzyme A  (cytosol)
   Genes: SAG0141_RS113640
   MetaNetX MNXR3392

17. pullulane hydrolysis by alpha-1,6 pullulanase and alpha-amylase, EC 3.2.1.41
   399 Water + pullulan (n=1200 repeat units, alpha-1,4 and alph-1,6 bounds) => 400 maltotriose  (extracellular space)

18. trehalose-6-phosphate hydrolase, EC 3.2.1.93
   Water + alpha,alpha-Trehalose 6-phosphate => D-Glucose 6-phosphate + D-glucose  (cytosol)
   Genes: SAG0141_RS113870
   MetaNetX MNXR93690

19. Alpha, Alpha-Trehalase, EC 3.2.1.28
   Water + Trehalose => 2 D-glucose  (cytosol)
   Genes: WP_000966724.1 or SAG0141_RS112285
   KEGG R06103; MetaNetX MNXR95163

Subsystem: Starch and sucrose metabolism